C_saccharolyticum (cdanielmachado/carveme_paper): Glycolysis / Gluconeogenesis
Organism: an organism or community that the file does not name
21 reactions and 38 genes.
The model file names no subsystems; reactions are grouped by the subsystem or pathway that their identifiers have in BiGG, VMH, KEGG or MetaCyc, so a group may be only a fragment of its pathway.

1. Alcohol dehydrogenase (ethanol, NADP) (ALCD2y), EC 1.1.1.1, 1.1.1.184, 1.1.1.2
   Ethanol + Nicotinamide adenine dinucleotide phosphate ⇌ Acetaldehyde + H+ + Nicotinamide adenine dinucleotide phosphate - reduced  (cytosol)
   Genes: ADL03202_1

2. Enolase (ENO), EC 4.2.1.11
   D-Glycerate 2-phosphate ⇌ H2O + Phosphoenolpyruvate  (cytosol)
   Genes: ADL04792_1 or ADL05018_1

3. Pyruvate kinase (PYK), EC 2.7.1.40
   ADP + H+ + Phosphoenolpyruvate → ATP + Pyruvate  (cytosol)
   Genes: ADL03298_1

4. L-lactate dehydrogenase (LDH_L), EC 1.1.1.27
   L-Lactate + Nicotinamide adenine dinucleotide ⇌ H+ + Nicotinamide adenine dinucleotide - reduced + Pyruvate  (cytosol)
   Genes: ADL03909_1

5. Phosphoenolpyruvate synthase (PPS), EC 2.7.9.2
   ATP + H2O + Pyruvate → AMP + 2 H+ + Phosphoenolpyruvate + Phosphate  (cytosol)
   Genes: ADL03941_1 or ADL06719_1

6. Glycine-cleavage complex (GCCc), EC 1.8.1.4
   Nicotinamide adenine dinucleotide + Dihydrolipolprotein → H+ + Nicotinamide adenine dinucleotide - reduced + Lipoylprotein  (cytosol)
   Genes: ADL04128_1 or (ADL03776_1 and ADL04124_1 and ADL04125_1 and ADL04126_1)

7. Phosphoglycerate mutase (PGM), EC 5.4.2.12
   D-Glycerate 2-phosphate ⇌ 3-Phospho-D-glycerate  (cytosol)
   Genes: ADL03436_1 or ADL03454_1 or ADL03949_1

8. Phosphoglycerate kinase (PGK), EC 2.7.2.3
   3-Phospho-D-glycerate + ATP ⇌ 3-Phospho-D-glyceroyl phosphate + ADP  (cytosol)
   Genes: ADL03452_1

9. Glyceraldehyde-3-phosphate dehydrogenase (GAPD), EC 1.2.1.59
   Glyceraldehyde 3-phosphate + Nicotinamide adenine dinucleotide + Phosphate ⇌ 3-Phospho-D-glyceroyl phosphate + H+ + Nicotinamide adenine dinucleotide - reduced  (cytosol)
   Genes: ADL03451_1

10. Fructose-bisphosphate aldolase (FBA), EC 4.1.2.13
   D-Fructose 1,6-bisphosphate ⇌ Dihydroxyacetone phosphate + Glyceraldehyde 3-phosphate  (cytosol)
   Genes: ADL03102_1 or ADL03235_1 or ADL05566_1

11. Triose-phosphate isomerase (TPI), EC 5.3.1.1
   Dihydroxyacetone phosphate ⇌ Glyceraldehyde 3-phosphate  (cytosol)
   Genes: ADL03453_1

12. Fructose-bisphosphatase (FBP), EC 3.1.3.11
   D-Fructose 1,6-bisphosphate + H2O → D-Fructose 6-phosphate + Phosphate  (cytosol)
   Genes: ADL03312_1

13. Phosphofructokinase (PFK), EC 2.7.1.11
   ATP + D-Fructose 6-phosphate → ADP + D-Fructose 1,6-bisphosphate + H+  (cytosol)
   Genes: ADL02816_1 or ADL03706_1

14. Glucose-6-phosphate isomerase (PGI), EC 5.3.1.9
   D-Glucose 6-phosphate ⇌ D-Fructose 6-phosphate  (cytosol)
   Genes: ADL02700_1 or ADL05549_1

15. Glucose-6-phosphate phosphatase (G6PP), EC 3.1.3.9
   D-Glucose 6-phosphate + H2O → D-Glucose + Phosphate  (cytosol)
   Genes: ADL05750_1

16. Hexokinase (D-glucose:ATP) (HEX1), EC 2.7.1.2
   ATP + D-Glucose → ADP + D-Glucose 6-phosphate + H+  (cytosol)
   Genes: ADL02716_1 or ADL04081_1 or ADL04494_1

17. 1,4-alpha-glucan branching enzyme (glycogen -> bglycogen) (GLBRAN2), EC 2.4.1.18
   Glycogen → Branching glycogen  (cytosol)
   Genes: ADL02769_1 or ADL06402_1

18. Glycogen phosphorylase (GLCP2), EC 2.4.1.1
   Branching glycogen + Phosphate → D-Glucose 1-phosphate  (cytosol)
   Genes: ADL03645_1 or ADL05432_1

19. Glucose-1-phosphate adenylyltransferase (GLGC), EC 2.7.7.27
   ATP + D-Glucose 1-phosphate + H+ → ADPglucose + Diphosphate  (cytosol)
   Genes: ADL02763_1 or ADL02764_1

20. Glycogen synthase (ADPGlc) (GLCS1), EC 2.4.1.21
   ADPglucose → ADP + Glycogen + H+  (cytosol)
   Genes: ADL03176_1 or ADL05755_1

21. Glycogen phosphorylase (GLCP)
   Glycogen + Phosphate → D-Glucose 1-phosphate  (cytosol)
   Genes: ADL03645_1 or ADL05432_1 or ADL06402_1

Genes: ADL03202_1, ADL04792_1, ADL05018_1, ADL03102_1, ADL03235_1, ADL05566_1, ADL03312_1, ADL05750_1, ADL03451_1, ADL04128_1, ADL03776_1, ADL04124_1, ADL04125_1, ADL04126_1, ADL02769_1, ADL06402_1, ADL03645_1, ADL05432_1, ADL03176_1, ADL05755_1, ADL02763_1, ADL02764_1, ADL02716_1, ADL04081_1, ADL04494_1, ADL03909_1, ADL02816_1, ADL03706_1, ADL02700_1, ADL05549_1, ADL03452_1, ADL03436_1, ADL03454_1, ADL03949_1, ADL03941_1, ADL06719_1, ADL03298_1, ADL03453_1